One subsystem of The Consensus Genome-Scale Metabolic Model of Yeast (hongzhonglu/digital_cell_course), a genome-scale metabolic model of Saccharomyces cerevisiae S288C: 10 reactions and 12 genes.

1. 3,4-dihydroxy-2-butanone-4-phosphate synthase, EC 4.1.99.12
   D-ribulose 5-phosphate → 2-hydroxy-3-oxobutyl phosphate + formate + H+  (cytoplasm)
   Genes: RIB3 [YDR487C]
   Evidence: PMID 12595523

2. riboflavin synthase, EC 2.5.1.78
   2-hydroxy-3-oxobutyl phosphate + 5-amino-6-(D-ribitylamino)uracil → 6,7-dimethyl-8-(1-D-ribityl)lumazine + H+ + 2 H2O + phosphate  (cytoplasm)
   Genes: RIB4 [YOL143C]
   Note: model.S(601,738) curated (PR #222)

3. riboflavin synthase, EC 2.5.1.9
   2 6,7-dimethyl-8-(1-D-ribityl)lumazine + H+ → 5-amino-6-(D-ribitylamino)uracil + riboflavin  (cytoplasm)
   Genes: RIB5 [YBR256C]
   Note: model.S(601,739) curated (PR #222)

4. riboflavin-5-phosphate phosphohydrolase, EC 3.1.3.2
   FMN + H2O ⇌ phosphate + riboflavin  (cytoplasm)
   Genes: DIA3 [YDL024C]
   Note: added after new annotation (PR #142)

5. acid phosphatase (secreted), EC 3.1.3.2
   FMN + H2O → phosphate + riboflavin  (extracellular)
   Genes: PHO5 [YBR093C] or PHO11 [YAR071W] or PHO3 [YBR092C] or PHO12 [YHR215W]
   Evidence: PMID 13405892

6. FMN adenylyltransferase, EC 2.7.7.2
   ATP + FMN + H+ → diphosphate + FAD  (cytoplasm)
   Genes: FAD1 [YDL045C]

7. GTP cyclohydrolase II, EC 3.5.4.25
   GTP + 3 H2O → 2,5-diamino-4-hydroxy-6-(5-phosphoribosylamino)pyrimidine + diphosphate + formate + 2 H+  (cytoplasm)
   Genes: RIB1 [YBL033C]

8. 2,5-diamino-6-ribosylamino-4(3H)-pyrimidinone 5'-phosphate reductase (NADPH), EC 1.1.1.302
   2,5-diamino-4-hydroxy-6-(5-phosphoribosylamino)pyrimidine + H+ + NADPH → 2,5-diamino-6-(5-phosphono)ribitylamino-4(3H)-pyrimidinone + NADP(+)  (cytoplasm)
   Genes: RIB7 [YBR153W]
   Evidence: PMID 9068650

9. 2,5-diamino-6-ribitylamino-4(3H)-pyrimidinone 5'-phosphate deaminase, EC 3.5.4.26, 5.4.99.28
   2,5-diamino-6-(5-phosphono)ribitylamino-4(3H)-pyrimidinone + H+ + H2O → 5-amino-6-(5-phosphoribitylamino)uracil + ammonium  (cytoplasm)
   Genes: RIB2 [YOL066C]
   Evidence: PMID 9068650
   Note: KEGG ID curated (PR #220)

10. pyrimidine phosphatase
   5-amino-6-(5-phosphoribitylamino)uracil + H2O → 5-amino-6-(D-ribitylamino)uracil + phosphate  (cytoplasm)

Genes: RIB2, RIB7, RIB3, PHO5, PHO11, PHO3, PHO12, FAD1, RIB1, RIB4, RIB5, DIA3

Subsystem: Riboflavin metabolism